Pathway: Carbapenem biosynthesis - Streptococcus thermophilus ASCC 1275
KEGG pathway sthe00332
Organism: Streptococcus thermophilus ASCC 1275 (Prokaryotes > Bacteria > Bacilli > Streptococcus)
Genes are placed on KEGG's reference pathway by orthology. The organism may not use every step.
Only part of this genome's gene assignments is listed here.
Class: Metabolism > Biosynthesis of other secondary metabolites

Reactions
* L-Glutamate => L-Glutamyl 5-phosphate. ATP + L-Glutamate <=> ADP + L-Glutamyl 5-phosphate (R00239, EC 2.7.2.11). Catalysed by glutamate 5-kinase: T303_09385.
* L-Glutamyl 5-phosphate => L-Glutamate 5-semialdehyde. L-Glutamate 5-semialdehyde + Orthophosphate + NADP+ <=> L-Glutamyl 5-phosphate + NADPH + H+ (R03313, EC 1.2.1.41). Catalysed by glutamate-5-semialdehyde dehydrogenase: proA (T303_09380).
